NAD de novo biosynthesis III in an organism or community that the file does not name
Subsystem of Leptolyngbya_sp.O-77 (paromita98/RECONSTRUCTION-OF-GENOME-SCALE-METABOLIC-MODEL), a genome-scale metabolic model of an organism or community that the file does not name. It holds 6 reactions and 3 genes.

1. ATP:nicotinamide-nucleotide adenylyltransferase (rxn00105_c0), EC 2.7.7.18
   ATP + Nicotinamide ribonucleotide ⇌ PPi + NAD  (cytosol)

2. glycerone phosphate:iminosuccinate alkyltransferase (cyclizing) (rxn02988_c0), EC 2.5.1.72
   Iminoaspartate + Glycerone-phosphate → 2 H2O + Phosphate + Quinolinate  (cytosol)
   Genes: NZ_AP017367_1_2724753_2723800

3. Nicotinate-nucleotide:pyrophosphate phosphoribosyltransferase (carboxylating) (rxn02402_c0), EC 2.4.2.19
   H+ + PRPP + Quinolinate → PPi + CO2 + Nicotinate ribonucleotide  (cytosol)
   Genes: NZ_AP017367_1_669687_668854

4. ATP:nicotinamide-nucleotide adenylyltransferase (rxn02155_c0), EC 2.7.7.18
   ATP + Nicotinate ribonucleotide ⇌ PPi + Deamido-NAD  (cytosol)

5. deamido-NAD+:ammonia ligase (AMP-forming) (rxn00138_c0), EC 6.3.5.1
   NH3 + ATP + Deamido-NAD → PPi + 2 H+ + NAD + AMP  (cytosol)
   Genes: NZ_AP017367_1_2982572_2984302

6. Deamido-NAD+:L-glutamine amido-ligase (AMP-forming) (rxn00190_c0), EC 6.3.5.1
   H2O + ATP + L-Glutamine + Deamido-NAD → PPi + 2 H+ + NAD + L-Glutamate + AMP  (cytosol)
   Genes: NZ_AP017367_1_2982572_2984302